Path2Models BMID000000141852: D-Glutamine and D-glutamate metabolism
Organism: Blattabacterium sp. (Cryptocercus punctulatus) str. Cpu
5 reactions and 5 genes.
The model assigns no subsystems; reactions are grouped by the KEGG pathway of their KEGG reaction, so a group may be only a fragment of its pathway. Arrows are two-way because the pipeline did not curate directions.

1. L-glutamate:NAD+ oxidoreductase (deaminating) (MNXR32818_i), EC 1.4.1.2, 1.4.1.3, 1.4.1.4
   H2O + NAD(+) + L-glutamate <-> H(+) + NADH(2-) + NH4(+) + 2-oxoglutarate  (intracellular)
   Genes: BLBCPU_112 or BLBCPU_335
   KEGG R00243

2. L-Glutamate:NADP+ oxidoreductase (deaminating) (MNXR33333_i), EC 1.4.1.13, 1.4.1.2, 1.4.1.3, 1.4.1.4
   H2O + NADP(+) + L-glutamate <-> H(+) + NH4(+) + 2-oxoglutarate + NADPH  (intracellular)
   Genes: BLBCPU_112 or BLBCPU_335
   KEGG R00248

3. UDP-N-acetylmuramoyl-L-alanine:D-glutamate ligase(ADP-forming) (MNXR5205_i), EC 6.3.2.9
   H(+) + ADP + phosphate + UDP-N-acetylmuramoyl-L-alanyl-D-glutamate(4-) <-> UDP-N-acetylmuramoyl-L-alaninate(3-) + ATP + D-glutamate  (intracellular)
   Genes: BLBCPU_366
   KEGG R02783

4. glutamate racemase (MNXR31606_i), EC 5.1.1.3
   L-glutamate <-> D-glutamate  (intracellular)
   Genes: BLBCPU_387
   KEGG R00260

5. UDP-N-acetylmuramate:L-alanine ligase (ADP-forming) (MNXR55986_i), EC 6.3.2.8
   H(+) + UDP-N-acetylmuramoyl-L-alaninate(3-) + ADP + phosphate <-> ATP + L-alanine zwitterion + UDP-N-acetyl-alpha-D-muramate  (intracellular)
   Genes: BLBCPU_363
   KEGG R03193